One subsystem of NausubeliERTm6 (maureencarey/paradigm), a genome-scale metabolic model of an organism or community that the file does not name: 3 reactions and 3 genes.
The model file names no subsystems; reactions are grouped by the subsystem or pathway that their identifiers have in BiGG, VMH, KEGG or MetaCyc, so a group may be only a fragment of its pathway.

- DCMP + H2O + H+ -> DUMP + Ammonium in the cytoplasm. DCMP deaminase (EC 3.5.4.12), encoded by NESG_01242-t26_1-p1.
- H2O + UTP -> H+ + Phosphate + UDP in the cytoplasm. Nucleoside-triphosphatase (UTP) (EC 3.6.1.5, 3.6.1.15, 3.6.1.39), encoded by NESG_00516-t26_1-p1 or NESG_01606-t26_1-p1.
- DTDP + H2O -> DTMP + H+ + Phosphate in the cytoplasm. DTDP phosphohydrolase (EC 3.6.1.5), encoded by NESG_01606-t26_1-p1.

Subsystem: Pyrimidine metabolism